One subsystem of GCA_030284685.1 (dienerlab/2026_strain_course), a genome-scale metabolic model of an organism or community that the file does not name: 4 reactions and 1 gene.

- H2O + NAD + 4-Oxobutanoate -> 2 H+ + NADH + Succinate in the cytosol. Succinate-semialdehyde:NAD+ oxidoreductase (EC 1.2.1.16), encoded by JASUZV010000005_1_59.
- H2O + NADP + 4-Oxobutanoate -> 2 H+ + NADPH + Succinate in the cytosol. Succinate-semialdehyde:NADP+ oxidoreductase (EC 1.2.1.16), encoded by JASUZV010000005_1_59.
- H+ + NADPH + 4-Oxobutanoate -> NADP + 4-Hydroxybutanoate in the cytosol. 4-hydroxybutanoate:NADP+ oxidoreductase (EC 1.2.1.16), encoded by JASUZV010000005_1_59.
- H+ + NADH + 4-Oxobutanoate <-> NAD + 4-Hydroxybutanoate in the cytosol. 4-Hydroxybutanoate:NAD+ oxidoreductase (EC 1.2.1.16), encoded by JASUZV010000005_1_59.

Subsystem: 4-aminobutanoate degradation III